Pentose and glucuronate interconversions in Escherichia coli P0305260 6
Subsystem of AGORA2 Escherichia coli P0305260 6, a genome-scale metabolic model of Escherichia coli P0305260 6, version 2.01. It holds 16 reactions and 15 genes.

- D-ribulose 5-phosphate(2-) <=> D-Arabinose 5-phosphate in the cytosol. arabinose-5-phosphate isomerase (EC 5.3.1.13), encoded by ECP03052606_RS17100.
- D-Altronate => 2-Dehydro-3-deoxy-D-gluconate + H2O in the cytosol. altronate hydrolase (EC 4.2.1.7), encoded by ECP03052606_RS16575.
- 2-Dehydro-3-deoxy-D-gluconate + ATP => 2-Dehydro-3-deoxy-D-gluconate 6-phosphate + ADP + H+ in the cytosol. 2-dehydro-3-deoxygluconokinase (EC 2.7.1.178, 2.7.1.45), encoded by ECP03052606_RS24105.
- L-arabinose <=> L-Ribulose in the cytosol. L-arabinose isomerase (EC 5.3.1.4), encoded by ECP03052606_RS00250.
- D-glucuronate <=> D-Fructuronate in the cytosol. glucuronate isomerase (D-glucuronate) (EC 5.3.1.12), encoded by ECP03052606_RS16580.
- D-Mannonate + NAD+ <=> D-Fructuronate + H+ + NADH in the cytosol. Mannonate oxidoreductase (EC 1.1.1.57), encoded by ECP03052606_RS08405 or ECP03052606_RS23175.
- D-Galacturonate <=> D-Tagaturonate in the cytosol. glucuronate isomerase (D-galacturonate) (EC 5.3.1.12), encoded by ECP03052606_RS16580.
- D-Altronate + NAD+ <=> H+ + NADH + D-Tagaturonate in the cytosol. tagaturonate reductase (EC 1.1.1.58), encoded by ECP03052606_RS08285.
- 3-keto-L-gulonate-6-phosphate + H+ => CO2 + L-Xylulose 5-phosphate in the cytosol. 3-keto-L-gulonate 6-phosphate decarboxylase (EC 4.1.1.85), encoded by ECP03052606_RS22465.
- L-Ribulose 5-phosphate <=> L-Xylulose 5-phosphate in the cytosol. L-ribulose-5-phosphate 3-epimerase (EC 5.1.3.22, 5.-.-.-), encoded by 1116080.3.3524_38.peg.
- D-Mannonate => 2-Dehydro-3-deoxy-D-gluconate + H2O in the cytosol. D-mannonate hydrolyase (EC 4.2.1.8), encoded by ECP03052606_RS23170.
- L-Ribulose 5-phosphate <=> D-xylulose 5-phosphate(2-) in the cytosol. L-ribulose-phosphate 4-epimerase (EC 5.1.3.4), encoded by ECP03052606_RS00245.
- ATP + L-xylulose <=> ADP + H+ + L-Xylulose 1-phosphate in the cytosol. Rhamnulokinase (EC 2.7.1.5), encoded by ECP03052606_RS20890.
- aldehydo-D-xylose <=> D-xylulose in the cytosol. xylose isomerase (EC 5.3.1.5), encoded by ECP03052606_RS18955.
- 3-dehydro-L-gulonate + NADP+ <=> (4R,5S)-4,5,6-trihydroxy-2,3-dioxohexanoate + H+ + NADPH in the cytosol. 3-Dehydro-L-gulonate:NAD+ 2-oxidoreductase (EC 1.1.1.130), encoded by ECP03052606_RS19010.
- (4R,5S)-4,5,6-trihydroxy-2,3-dioxohexanoate + H+ + NADH => 3-dehydro-L-gulonate + NAD+ in the cytosol. 2,3 dioxo-L-gulonate reductase (EC 1.1.1.-), encoded by ECP03052606_RS19010.